A KEGG organism pathway
Organism: Brachyspira pilosicoli 95/1000 (Prokaryotes > Bacteria > Spirochaetota > Brachyspira)
The steps and any description are KEGG's general ones. This genome's genes are matched to them by orthology.

[Reactions]
D-Glucose 1-phosphate => dTDP-glucose. dTTP + D-Glucose 1-phosphate <=> Diphosphate + dTDP-glucose (R02328, EC 2.7.7.24). Catalysed by glucose-1-phosphate thymidylyltransferase: rfbA (BP951000_1687).
D-Glucose 1-phosphate <=> D-Glucose 6-phosphate (R08639, EC 5.4.2.2). Catalysed by phosphoglucomutase: pgm (BP951000_1160).
1D-myo-Inositol 3-phosphate => myo-Inositol. 1D-myo-Inositol 3-phosphate + H2O <=> myo-Inositol + Orthophosphate (R01187, EC 3.1.3.25). Catalysed by myo-inositol-1(or 4)-monophosphatase: suhB (BP951000_0498).
D-Glucose => D-Glucose 6-phosphate. ATP + D-Glucose <=> ADP + D-Glucose 6-phosphate (R00299, EC 2.7.1.2). Catalysed by glucokinase: glcK (BP951000_1744).

[Compounds on the reference map, across all species]
D-Glucose; D-Glucose 6-phosphate; D-Glucose 1-phosphate; myo-Inositol; Streptomycin; dTDP-4-dehydro-beta-L-rhamnose; 2,4,6/3,5-Pentahydroxycyclohexanone; dTDP-glucose; Streptidine 6-phosphate; Streptomycin 6-phosphate; 1-Amino-1-deoxy-scyllo-inositol; Dihydrostreptomycin 6-phosphate; 1-Amino-1-deoxy-scyllo-inositol 4-phosphate; 1-Guanidino-1-deoxy-scyllo-inositol 4-phosphate; 1D-1-Guanidino-3-amino-1,3-dideoxy-scyllo-inositol; dTDP-L-rhamnose; dTDP-L-dihydrostreptose; 1D-myo-Inositol 3-phosphate; 1-Guanidino-1-deoxy-scyllo-inositol; 1D-1-Guanidino-1-deoxy-3-dehydro-scyllo-inositol; O-(1->4)-alpha-L-Dihydrostreptosyl-streptidine 6-phosphate; NDP-N-methyl-L-glucosamine; N1-Amidinostreptamine 6-phosphate; dTDP-4-oxo-6-deoxy-D-glucose

The pathway described above: Streptomycin biosynthesis - Brachyspira pilosicoli 95/1000
KEGG pathway bpo00521
Class: Metabolism > Biosynthesis of other secondary metabolites

Streptomycin is an aminocyclitol-aminoglycoside antibiotic produced by Streptomyces griseus. Streptomycin consists of aminocyclitol (streptidine), 6-deoxyhexose (streptose), and N-methyl-L-glucosamine moieties, which are formed by independent biosynthetic pathways. All of the moieties are derived from D-glucose. The streptidine moiety is synthesized via myo-inositol, which is then oxidized at C-1 and transaminated to give scyllo-inosamine. After phosphorylation, the compound is transamidinated by arginine. The same procedure is repeated at the C-3 position. The streptose moiety is made from D-glucose via a dTDP-glucose pathway. The exact biosynthetic route for the N-methyl-L-glucosamine moiety is unknown, though the biosynthetic gene cluster have been proposed.
